SRR9274702.asm1 (Gibbons-Lab/2021_microbiome_course_data): Iron uptake and metabolism
Organism: an organism or community that the file does not name
6 reactions and 2 genes.
The model file names no subsystems; reactions are grouped by the subsystem or pathway that their identifiers have in BiGG, VMH, KEGG or MetaCyc, so a group may be only a fragment of its pathway.

1. Iron transport from ferric dicitrate via ABC system  periplasm (FE3DCIT2abcpp)
   ATP [cytosol] + Fe(III)dicitrate [periplasm] + H2O [cytosol] -> ADP [cytosol] + Fe(III)dicitrate [cytosol] + H+ [cytosol] + Phosphate [cytosol]
   Genes: k141_47_47

2. Ferric dicitrate chelation (FE3DCITCH)
   2 Citrate + Iron (Fe3+) <-> Fe(III)dicitrate  (cytosol)
   Genes: none (spontaneous)

3. Ferrypioverdine  Pputida specific  Ton dependent transport (FE3PYOVD2tonex)
   Ferrypyoverdine P putida KT2440 specific [extracellular space] + H+ [periplasm] -> Ferrypyoverdine P putida KT2440 specific [periplasm] + H+ [cytosol]

4. Ferrypyoverdine  dissociation reduction  Pputida specific (FE3PYOVDDR2)
   2 Ferrypyoverdine P putida KT2440 specific + Reduced pyrroloquinoline-quinone <-> 2 Fe2+ + 2 H+ + Pyrroloquinoline-quinone + 2 Pyoverdine P putida specific  (periplasm)

5. Pyoverdine export system (PYOVD2tex)
   ATP [cytosol] + H2O [cytosol] + Pyoverdine P putida specific [periplasm] -> ADP [cytosol] + H+ [cytosol] + Phosphate [cytosol] + Pyoverdine P putida specific [extracellular space]
   Genes: k141_53_20

6. Ferripyoverdine complex formation  P putida KT2440 specific (FE3PYOVDL2)
   Iron (Fe3+) + Pyoverdine P putida specific <-> Ferrypyoverdine P putida KT2440 specific  (extracellular space)
   Genes: none (spontaneous)